One subsystem of B_producta (DriesClose/Validation-PaRMMoSaHN), a genome-scale metabolic model of an organism or community that the file does not name: 6 reactions and 2 genes.

reaction | equation | compartment | EC | gene rule | PMID
Nicotinate-nucleotide:dimethylbenzimidazole phospho-D-ribosyltransferase | Nicotinate ribonucleotide + Dimethylbenzimidazole ⇌ H+ + Niacin + alpha-Ribazole 5'-phosphate | cytosol | 2.4.2.21 | OCPOBL_05660 | -
alpha-ribazole 5-phosphate phosphatase | H2O + alpha-Ribazole 5'-phosphate → Phosphate + alpha-Ribazole | cytosol | 3.1.3.73 | - | -
Adenosylcobalamin 5'-phosphate synthase | alpha-Ribazole + Adenosylcobinamide-GDP ⇌ H+ + GMP + Calomide | cytosol | 2.7.8.26 | OCPOBL_05670 | -
Nicotinate-nucleotide 5-hydroxybenzimidazole phosphoribosyltransferase | Nicotinate ribonucleotide + 5-hydroxybenzimidazole → H+ + Niacin + N1-(5-Phospho-alpha-D-ribosyl)-5-hydroxybenzimidazole | cytosol | 2.4.2.21 | OCPOBL_05660 | -
adenosylcobinamide-GDP ribazoletransferase | Adenosylcobinamide-GDP + N1-(5-Phospho-alpha-D-ribosyl)-5-hydroxybenzimidazole → H+ + GMP + Coalpha-[alpha-(5-hydroxybenzimidazolyl)]-Cobeta-adenosylcobamide 5'-phosphate | cytosol | 2.7.8.26 | OCPOBL_05670 | -
adenosylcobalamin/?-ribazole phosphatase | H2O + Coalpha-[alpha-(5-hydroxybenzimidazolyl)]-Cobeta-adenosylcobamide 5'-phosphate → Phosphate + Coalpha-[alpha-(5-hydroxybenzimidazolyl)]-Cobeta-adenosylcobamide | cytosol | 3.1.3.73 | - | -

Genes: OCPOBL_05660, OCPOBL_05670

Subsystem: 5-methoxy-6-methylbenzimidazolyl adenosylcobamide biosynthesis from adenosylcobinamide-GDP